One subsystem of 525368.3 (emmamglass/ProbioticsAndWomensHealth), a genome-scale metabolic model of Mycobacterium parascrofulaceum ATCC BAA-614: 12 reactions and 25 genes.
The model file names no subsystems; reactions are grouped by the subsystem or pathway that their identifiers have in BiGG, VMH, KEGG or MetaCyc, so a group may be only a fragment of its pathway.
The model names genes by KEGG entries, such as samy:DB32_008859. These are probably homologs, not this organism's own genes.

1. 4-epimerase, EC 5.1.3.2
   UDP-glucose <=> UDP-galactose  (cytosol)
   Genes: samy:DB32_008859 or hah:Halar_1616 or malg:MALG_05076 or azt:TSH58p_02860 or mdn:JT25_008190 or mav:MAV_3754 or hhsr:HSR6_0652 or erf:FIU90_05980 or mkn:MKAN_12610 or myo:OEM_37680 or sfu:Sfum_0803 or kfl:Kfla_2495 or mmal:CKJ54_11315 or mmal:CKJ54_21600

2. UDP-D-galactopyranose furanomutase, EC 5.4.99.9
   UDP-galactose <=> UDP-D-galacto-1,4-furanose  (cytosol)
   Genes: myo:OEM_02230

3. UDPglucose:alpha-D-galactose-1-phosphate uridylyltransferase, EC 2.7.7.12
   D-Galactose 1-phosphate + UDP-glucose <=> UDP-galactose + Glucose-1-phosphate  (cytosol)
   Genes: mfj:MFLOJ_26510

4. Sucrose Alpha-Glucohydrolase, EC 3.2.1.10, 3.2.1.20, 3.2.1.26
   Sucrose + H2O <=> ALPHA-D-GLUCOSE + D-Fructose  (cytosol)
   Genes: dco:SAMEA4475696_1400 or myo:OEM_15640 or sna:Snas_3307

5. Lactose galactohydrolase, EC 3.2.1.108
   beta-Lactose + H2O <=> beta D-Galactose + ALPHA-D-GLUCOSE  (cytosol)
   Genes: svl:Strvi_4382

6. ATP:D-tagatose-6-phosphate 1-phosphotransferase, EC 2.7.1.11, 2.7.1.144, 2.7.1.56
   D-Tagatose 6-phosphate + ATP <=> D-Tagatose 1,6-biphosphate + ADP + H+  (cytosol)
   Genes: mmal:CKJ54_17425 or mkn:MKAN_04160

7. CTP:D-Tagatose 6-phosphate 1-phosphotransferase, EC 2.7.1.11
   CTP + D-Tagatose 6-phosphate <=> H+ + CDP + D-Tagatose 1,6-biphosphate  (cytosol)
   Genes: mkn:MKAN_04160

8. ITP:D-Tagatose 6-phosphate 1-phosphotransferase, EC 2.7.1.11
   ITP + D-Tagatose 6-phosphate <=> IDP + H+ + D-Tagatose 1,6-biphosphate  (cytosol)
   Genes: mkn:MKAN_04160

9. UTP:D-Tagatose 6-phosphate 1-phosphotransferase, EC 2.7.1.11
   UTP + D-Tagatose 6-phosphate <=> UDP + H+ + D-Tagatose 1,6-biphosphate  (cytosol)
   Genes: mkn:MKAN_04160

10. ATP:D-galactose 1-phosphotransferase, EC 2.7.1.6
   Galactose + ATP <=> ADP + H+ + D-Galactose 1-phosphate  (cytosol)
   Genes: mit:OCO_44460

11. Galactitol:NAD+ 2-oxidoreductase, EC 1.1.1.16
   Dulcose + NAD <=> D-Tagatose + NADH + H+  (cytosol)
   Genes: malu:KU6B_04600

12. D-Galactonate hydro-lyase, EC 4.2.1.6
   D-Galactonate => 2-Dehydro-3-deoxy-D-galactonate + H2O  (cytosol)
   Genes: sen:SACE_4344

Genes: samy:DB32_008859, hah:Halar_1616, malg:MALG_05076, azt:TSH58p_02860, mdn:JT25_008190, mav:MAV_3754, hhsr:HSR6_0652, erf:FIU90_05980, mkn:MKAN_12610, myo:OEM_37680, sfu:Sfum_0803, kfl:Kfla_2495, mmal:CKJ54_11315, mmal:CKJ54_21600, dco:SAMEA4475696_1400, myo:OEM_15640, sna:Snas_3307, mmal:CKJ54_17425, mkn:MKAN_04160, myo:OEM_02230, mfj:MFLOJ_26510, mit:OCO_44460, malu:KU6B_04600, svl:Strvi_4382, sen:SACE_4344

Subsystem: Galactose metabolism